PWY-8425 in an organism or community that the file does not name
Subsystem of BV (cumbof/muODE), a genome-scale metabolic model of an organism or community that the file does not name. It holds 9 reactions and 1 gene.

1. (3R)-3-Hydroxyacyl-CoA:NADP+ oxidoreductase, EC 1.1.1.36
   NADP + (R)-3-Hydroxyacyl-CoA <=> H+ + NADPH + 3-Oxoacyl-CoA  (cytosol)
   Genes: CP000139_1_1991
   KEGG R01779; MetaNetX MNXR107165

2. 3_Hydroxybutyryl_CoA_reductase, EC 1.1.1.36
   NAD + M_3_Hydroxybutyryl_CoA <=> 2 H+ + NADH + Acetoacetyl-CoA  (cytosol)
   Genes: CP000139_1_1991

3. (R)-3-Hydroxybutanoyl-CoA:NADP+ oxidoreductase, EC 1.1.1.36
   H+ + NADPH + Acetoacetyl-CoA => NADP + (R)-3-Hydroxybutanoyl-CoA  (cytosol)
   Genes: CP000139_1_1991
   KEGG R01977; MetaNetX MNXR107256

4. (S)-3-Hydroxybutanoyl-CoA:NADP+ oxidoreductase, EC 1.1.1.36
   2 H+ + NADPH + Acetoacetyl-CoA => NADP + 3-Hydroxybutanoyl-CoA  (cytosol)
   Genes: CP000139_1_1991
   KEGG R05576; MetaNetX MNXR109694

5. (3R)-3-Hydroxyacyl-CoA:NADP+ oxidoreductase, EC 1.1.1.36
   H+ + NADPH + 3-Oxodecanoyl-CoA <=> NADP + (R)-Hydroxydecanoyl-CoA  (cytosol)
   Genes: CP000139_1_1991

6. (R)-Hydroxyacyl-CoA:NADP oxidoreductase, EC 1.1.1.36
   H+ + NADPH + 3-Oxododecanoyl-CoA <=> NADP + (R)-3-Hydroxydodecanoyl-CoA  (cytosol)
   Genes: CP000139_1_1991

7. (3R)-3-Hydroxyacyl-CoA:NADP+ oxidoreductase, EC 1.1.1.36
   H+ + NADPH + 3-Oxotetradecanoyl-CoA <=> NADP + (R)-3-hydroxytetradecanoyl-coa  (cytosol)
   Genes: CP000139_1_1991

8. (3R)-3-Hydroxyacyl-CoA:NADP+ oxidoreductase, EC 1.1.1.36
   H+ + NADPH + 3-Oxohexanoyl-CoA <=> NADP + (R)-Hydroxyhexanoyl-CoA  (cytosol)
   Genes: CP000139_1_1991

9. (3R)-3-Hydroxyacyl-CoA:NADP+ oxidoreductase, EC 1.1.1.36
   H+ + NADPH + 3-Oxooctanoyl-CoA <=> NADP + (R)-Hydroxyoctanoyl-CoA  (cytosol)
   Genes: CP000139_1_1991